A KEGG organism pathway
Organism: Klebsiella pneumoniae subsp. pneumoniae KPNIH32 (Prokaryotes > Bacteria > Enterobacteria > Klebsiella) (part 1 of 3)
The steps and any description are KEGG's general ones. This genome's genes are matched to them by orthology.

## Reaction sequence 1
1) L-Glutamate <=> L-Glutamyl-tRNA(Glu). tRNA(Glu) + L-Glutamate + ATP <=> L-Glutamyl-tRNA(Glu) + Diphosphate + AMP (R05578, EC 6.1.1.17). Catalysed by glutamyl-tRNA synthetase: gltX (KPNIH32_19625).
2) L-Glutamyl-tRNA(Glu) <=> (S)-4-Amino-5-oxopentanoate. L-Glutamyl-tRNA(Glu) + NADPH + H+ <=> (S)-4-Amino-5-oxopentanoate + tRNA(Glu) + NADP+ (R04109, EC 1.2.1.70). Catalysed by glutamyl-tRNA reductase: hemA (KPNIH32_16330).
3) (S)-4-Amino-5-oxopentanoate <=> 5-Aminolevulinate. 5-Aminolevulinate <=> (S)-4-Amino-5-oxopentanoate (R02272, EC 5.4.3.8). Catalysed by glutamate-1-semialdehyde 2,1-aminomutase: KPNIH32_04750.
4) 5-Aminolevulinate <=> Porphobilinogen. 2 5-Aminolevulinate <=> Porphobilinogen + 2 H2O (R00036, EC 4.2.1.24). Catalysed by porphobilinogen synthase: KPNIH32_05555, KPNIH32_17475.
5) Porphobilinogen <=> Hydroxymethylbilane. 4 Porphobilinogen + H2O <=> Hydroxymethylbilane + 4 Ammonia (R00084, EC 2.5.1.61). Catalysed by hydroxymethylbilane synthase: hemC (KPNIH32_00820).
6) Hydroxymethylbilane <=> Uroporphyrinogen III. Hydroxymethylbilane <=> Uroporphyrinogen III + H2O (R03165, EC 4.2.1.75). Catalysed by uroporphyrinogen-III synthase: hemD (KPNIH32_00815).
7) Uroporphyrinogen III <=> Coproporphyrinogen III. Uroporphyrinogen III <=> Coproporphyrinogen III + 4 CO2 (R03197, EC 4.1.1.37). Catalysed by uroporphyrinogen decarboxylase: hemE (KPNIH32_01210).
8) Coproporphyrinogen III <=> Protoporphyrinogen IX. Coproporphyrinogen III + Oxygen <=> Protoporphyrinogen IX + 2 CO2 + 2 H2O (R03220, EC 1.3.3.3). Catalysed by coproporphyrinogen III oxidase: KPNIH32_19790. Alternatively: Coproporphyrinogen III + 2 S-Adenosyl-L-methionine <=> Protoporphyrinogen IX + 2 CO2 + 2 L-Methionine + 2 5'-Deoxyadenosine (R06895, EC 1.3.98.3). Catalysed by oxygen-independent coproporphyrinogen III oxidase: KPNIH32_00140.
9) Protoporphyrinogen IX <=> Protoporphyrin. Protoporphyrinogen IX + 3 Quinone <=> Protoporphyrin + 3 Hydroquinone (R09489, EC 1.3.5.3). Catalysed by menaquinone-dependent protoporphyrinogen oxidase: hemG (KPNIH32_01035).
10) Protoporphyrin <=> Heme. Protoporphyrin + Fe2+ <=> Heme + 2 H+ (R00310, EC 4.98.1.1). Catalysed by protoporphyrin/coproporphyrin ferrochelatase: KPNIH32_06280.

## Reaction sequence 2
1) Pyruvate <=> (S)-2-Acetolactate. (S)-2-Acetolactate + CO2 <=> 2 Pyruvate (R00226, EC 2.2.1.6). Catalysed by acetolactate synthase I/II/III large subunit: KPNIH32_00625, KPNIH32_04260, KPNIH32_15375, KPNIH32_21770, KPNIH32_23145, KPNIH32_27295; acetolactate synthase I/III small subunit: ilvH (KPNIH32_04265), KPNIH32_27290; acetolactate synthase II small subunit: ilvM (KPNIH32_00630).
2) (S)-2-Acetolactate <=> 3-Hydroxy-3-methyl-2-oxobutanoic acid (R05071, EC 1.1.1.86). Catalysed by ketol-acid reductoisomerase: KPNIH32_00655.
3) 3-Hydroxy-3-methyl-2-oxobutanoic acid <=> (R)-2,3-Dihydroxy-3-methylbutanoate. (R)-2,3-Dihydroxy-3-methylbutanoate + NADP+ <=> 3-Hydroxy-3-methyl-2-oxobutanoic acid + NADPH + H+ (R04440, EC 1.1.1.86). Catalysed by ketol-acid reductoisomerase: KPNIH32_00655.
* Alternative to steps 2-3: (S)-2-Acetolactate => (R)-2,3-Dihydroxy-3-methylbutanoate. (R)-2,3-Dihydroxy-3-methylbutanoate + NADP+ <=> (S)-2-Acetolactate + NADPH + H+ (R04439, EC 1.1.1.86). Catalysed by ketol-acid reductoisomerase: KPNIH32_00655.
4) (R)-2,3-Dihydroxy-3-methylbutanoate <=> 3-Methyl-2-oxobutanoic acid. (R)-2,3-Dihydroxy-3-methylbutanoate <=> 3-Methyl-2-oxobutanoic acid + H2O (R04441, EC 4.2.1.9). Catalysed by dihydroxy-acid dehydratase: KPNIH32_00640.
5) 3-Methyl-2-oxobutanoic acid <=> L-Valine. L-Valine + 2-Oxoglutarate <=> 3-Methyl-2-oxobutanoic acid + L-Glutamate (R01214, EC 2.6.1.42). Catalysed by branched-chain amino acid aminotransferase: KPNIH32_00635.
6) New starting compound: 2-Oxobutanoate <=> (S)-2-Aceto-2-hydroxybutanoate. Pyruvate + 2-Oxobutanoate <=> (S)-2-Aceto-2-hydroxybutanoate + CO2 (R08648, EC 2.2.1.6). Catalysed by acetolactate synthase I/II/III large subunit: KPNIH32_00625, KPNIH32_04260, KPNIH32_15375, KPNIH32_21770, KPNIH32_23145, KPNIH32_27295; acetolactate synthase I/III small subunit: ilvH, KPNIH32_27290; acetolactate synthase II small subunit: ilvM.
7) (S)-2-Aceto-2-hydroxybutanoate <=> (R)-3-Hydroxy-3-methyl-2-oxopentanoate (R05069, EC 1.1.1.86). Catalysed by ketol-acid reductoisomerase: KPNIH32_00655.
8) (R)-3-Hydroxy-3-methyl-2-oxopentanoate <=> (R)-2,3-Dihydroxy-3-methylpentanoate. (R)-2,3-Dihydroxy-3-methylpentanoate + NADP+ <=> (R)-3-Hydroxy-3-methyl-2-oxopentanoate + NADPH + H+ (R05068, EC 1.1.1.86). Catalysed by ketol-acid reductoisomerase: KPNIH32_00655.
9) (R)-2,3-Dihydroxy-3-methylpentanoate <=> (S)-3-Methyl-2-oxopentanoic acid. (R)-2,3-Dihydroxy-3-methylpentanoate <=> (S)-3-Methyl-2-oxopentanoic acid + H2O (R05070, EC 4.2.1.9). Catalysed by dihydroxy-acid dehydratase: KPNIH32_00640.
10) (S)-3-Methyl-2-oxopentanoic acid <=> L-Isoleucine. L-Isoleucine + 2-Oxoglutarate <=> (S)-3-Methyl-2-oxopentanoic acid + L-Glutamate (R02199, EC 2.6.1.42). Catalysed by branched-chain amino acid aminotransferase: KPNIH32_00635.

## Reaction sequence 3
1) 5-Phospho-alpha-D-ribose 1-diphosphate <=> 1-(5-Phospho-D-ribosyl)-ATP. 1-(5-Phospho-D-ribosyl)-ATP + Diphosphate <=> ATP + 5-Phospho-alpha-D-ribose 1-diphosphate (R01071, EC 2.4.2.17). Catalysed by ATP phosphoribosyltransferase: hisG (KPNIH32_18195).
2) 1-(5-Phospho-D-ribosyl)-ATP <=> Phosphoribosyl-AMP. 1-(5-Phospho-D-ribosyl)-ATP + H2O <=> Phosphoribosyl-AMP + Diphosphate (R04035, EC 3.6.1.31). Catalysed by phosphoribosyl-AMP cyclohydrolase / phosphoribosyl-ATP pyrophosphohydrolase: KPNIH32_18230.
3) Phosphoribosyl-AMP <=> 5-(5-Phospho-D-ribosylaminoformimino)-1-(5-phosphoribosyl)-imidazole-4-carboxamide. Phosphoribosyl-AMP + H2O <=> 5-(5-Phospho-D-ribosylaminoformimino)-1-(5-phosphoribosyl)-imidazole-4-carboxamide (R04037, EC 3.5.4.19). Catalysed by phosphoribosyl-AMP cyclohydrolase / phosphoribosyl-ATP pyrophosphohydrolase: KPNIH32_18230.
4) 5-(5-Phospho-D-ribosylaminoformimino)-1-(5-phosphoribosyl)-imidazole-4-carboxamide <=> N-(5'-Phospho-D-1'-ribulosylformimino)-5-amino-1-(5''-phospho-D-ribosyl)-4-imidazolecarboxamide (R04640, EC 5.3.1.16). Catalysed by phosphoribosylformimino-5-aminoimidazole carboxamide ribotide isomerase: KPNIH32_18220.
5) N-(5'-Phospho-D-1'-ribulosylformimino)-5-amino-1-(5''-phospho-D-ribosyl)-4-imidazolecarboxamide <=> D-erythro-1-(Imidazol-4-yl)glycerol 3-phosphate. N-(5'-Phospho-D-1'-ribulosylformimino)-5-amino-1-(5''-phospho-D-ribosyl)-4-imidazolecarboxamide + L-Glutamine <=> D-erythro-1-(Imidazol-4-yl)glycerol 3-phosphate + 1-(5'-Phosphoribosyl)-5-amino-4-imidazolecarboxamide + L-Glutamate (R04558, EC 4.3.2.10). Catalysed by imidazole glycerol-phosphate synthase subunit HisF: KPNIH32_18225; imidazole glycerol-phosphate synthase subunit HisH: hisH (KPNIH32_18215).
6) D-erythro-1-(Imidazol-4-yl)glycerol 3-phosphate <=> 3-(Imidazol-4-yl)-2-oxopropyl phosphate. D-erythro-1-(Imidazol-4-yl)glycerol 3-phosphate <=> 3-(Imidazol-4-yl)-2-oxopropyl phosphate + H2O (R03457, EC 4.2.1.19). Catalysed by imidazoleglycerol-phosphate dehydratase / histidinol-phosphatase: KPNIH32_18210.
7) 3-(Imidazol-4-yl)-2-oxopropyl phosphate <=> L-Histidinol phosphate. L-Histidinol phosphate + 2-Oxoglutarate <=> 3-(Imidazol-4-yl)-2-oxopropyl phosphate + L-Glutamate (R03243, EC 2.6.1.9). Catalysed by histidinol-phosphate aminotransferase: KPNIH32_18205.
8) L-Histidinol phosphate <=> L-Histidinol. L-Histidinol phosphate + H2O <=> L-Histidinol + Orthophosphate (R03013, EC 3.1.3.15). Catalysed by imidazoleglycerol-phosphate dehydratase / histidinol-phosphatase: KPNIH32_18210.
9) L-Histidinol <=> L-Histidinal. L-Histidinol + NAD+ <=> L-Histidinal + NADH + H+ (R03012, EC 1.1.1.23). Catalysed by histidinol dehydrogenase: hisD (KPNIH32_18200).
10) L-Histidinal <=> L-Histidine. L-Histidinal + H2O + NAD+ <=> L-Histidine + NADH + H+ (R01163, EC 1.1.1.23). Catalysed by histidinol dehydrogenase: hisD.

## Reaction sequence 4
1) GTP <=> 2,5-Diamino-6-(5-phospho-D-ribosylamino)pyrimidin-4(3H)-one. GTP + 4 H2O <=> Formate + 2,5-Diamino-6-(5-phospho-D-ribosylamino)pyrimidin-4(3H)-one + 2 Orthophosphate (R00425, EC 3.5.4.25). Catalysed by GTP cyclohydrolase II: ribA (KPNIH32_11205).
2) 2,5-Diamino-6-(5-phospho-D-ribosylamino)pyrimidin-4(3H)-one <=> 5-Amino-6-(5'-phosphoribosylamino)uracil. 2,5-Diamino-6-(5-phospho-D-ribosylamino)pyrimidin-4(3H)-one + H2O <=> 5-Amino-6-(5'-phosphoribosylamino)uracil + Ammonia (R03459, EC 3.5.4.26). Catalysed by diaminohydroxyphosphoribosylaminopyrimidine deaminase / 5-amino-6-(5-phosphoribosylamino)uracil reductase: ribD (KPNIH32_05815).
3) 5-Amino-6-(5'-phosphoribosylamino)uracil <=> 5-Amino-6-(5'-phospho-D-ribitylamino)uracil. 5-Amino-6-(5'-phospho-D-ribitylamino)uracil + NADP+ <=> 5-Amino-6-(5'-phosphoribosylamino)uracil + NADPH + H+ (R03458, EC 1.1.1.193). Catalysed by diaminohydroxyphosphoribosylaminopyrimidine deaminase / 5-amino-6-(5-phosphoribosylamino)uracil reductase: ribD.
4) 5-Amino-6-(5'-phospho-D-ribitylamino)uracil <=> 5-Amino-6-(1-D-ribitylamino)uracil. 5-Amino-6-(5'-phospho-D-ribitylamino)uracil + H2O <=> 5-Amino-6-(1-D-ribitylamino)uracil + Orthophosphate (R07280, EC 3.1.3.104). Catalysed by FMN hydrolase / 5-amino-6-(5-phospho-D-ribitylamino)uracil phosphatase: KPNIH32_08900; FMN hydrolase / 5-amino-6-(5-phospho-D-ribitylamino)uracil phosphatase: KPNIH32_00860.
5) New starting compound: D-Ribulose 5-phosphate <=> L-3,4-Dihydroxybutan-2-one 4-phosphate. D-Ribulose 5-phosphate <=> L-3,4-Dihydroxybutan-2-one 4-phosphate + Formate (R07281, EC 4.1.99.12). Catalysed by 3,4-dihydroxy 2-butanone 4-phosphate synthase: ribB (KPNIH32_23925).
6) 5-Amino-6-(1-D-ribitylamino)uracil + L-3,4-Dihydroxybutan-2-one 4-phosphate <=> 6,7-Dimethyl-8-(D-ribityl)lumazine. 5-Amino-6-(1-D-ribitylamino)uracil + L-3,4-Dihydroxybutan-2-one 4-phosphate <=> 6,7-Dimethyl-8-(D-ribityl)lumazine + 2 H2O + Orthophosphate (R04457, EC 2.5.1.78). Catalysed by 6,7-dimethyl-8-ribityllumazine synthase: ribH (KPNIH32_05820).
7) 6,7-Dimethyl-8-(D-ribityl)lumazine <=> Riboflavin. 2 6,7-Dimethyl-8-(D-ribityl)lumazine <=> Riboflavin + 5-Amino-6-(1-D-ribitylamino)uracil (R00066, EC 2.5.1.9). Catalysed by riboflavin synthase: KPNIH32_15085.
8) Riboflavin <=> FMN. ATP + Riboflavin <=> ADP + FMN (R00549, EC 2.7.1.26). Catalysed by riboflavin kinase / FMN adenylyltransferase: KPNIH32_03915.
9) FMN <=> FAD. ATP + FMN <=> Diphosphate + FAD (R00161, EC 2.7.7.2). Catalysed by riboflavin kinase / FMN adenylyltransferase: KPNIH32_03915.

## Reaction sequence 5
1) Chorismate <=> Isochorismate (R01717, EC 5.4.4.2). Catalysed by isochorismate synthase: KPNIH32_07535; menaquinone-specific isochorismate synthase: KPNIH32_19170.
2) Isochorismate <=> 2-Succinyl-5-enolpyruvyl-6-hydroxy-3-cyclohexene-1-carboxylate. Isochorismate + 2-Oxoglutarate <=> 2-Succinyl-5-enolpyruvyl-6-hydroxy-3-cyclohexene-1-carboxylate + CO2 (R08165, EC 2.2.1.9). Catalysed by 2-succinyl-5-enolpyruvyl-6-hydroxy-3-cyclohexene-1-carboxylate synthase: KPNIH32_19165.
3) 2-Succinyl-5-enolpyruvyl-6-hydroxy-3-cyclohexene-1-carboxylate <=> (1R,6R)-6-Hydroxy-2-succinylcyclohexa-2,4-diene-1-carboxylate. 2-Succinyl-5-enolpyruvyl-6-hydroxy-3-cyclohexene-1-carboxylate <=> (1R,6R)-6-Hydroxy-2-succinylcyclohexa-2,4-diene-1-carboxylate + Pyruvate (R08166, EC 4.2.99.20). Catalysed by 2-succinyl-6-hydroxy-2,4-cyclohexadiene-1-carboxylate synthase: KPNIH32_19160.
4) (1R,6R)-6-Hydroxy-2-succinylcyclohexa-2,4-diene-1-carboxylate <=> 2-Succinylbenzoate. 2-Succinylbenzoate + H2O <=> (1R,6R)-6-Hydroxy-2-succinylcyclohexa-2,4-diene-1-carboxylate (R04031, EC 4.2.1.113). Catalysed by o-succinylbenzoate synthase: KPNIH32_19150.
5) 2-Succinylbenzoate <=> 2-Succinylbenzoyl-CoA. ATP + 2-Succinylbenzoate + CoA <=> AMP + Diphosphate + 2-Succinylbenzoyl-CoA (R04030, EC 6.2.1.26). Catalysed by o-succinylbenzoate---CoA ligase: KPNIH32_19145.
6) 2-Succinylbenzoyl-CoA <=> 1,4-Dihydroxy-2-naphthoyl-CoA. 2-Succinylbenzoyl-CoA <=> 1,4-Dihydroxy-2-naphthoyl-CoA + H2O (R07263, EC 4.1.3.36). Catalysed by naphthoate synthase: KPNIH32_19155.
7) 1,4-Dihydroxy-2-naphthoyl-CoA <=> 1,4-Dihydroxy-2-naphthoate. 1,4-Dihydroxy-2-naphthoyl-CoA + H2O <=> 1,4-Dihydroxy-2-naphthoate + CoA (R07262, EC 3.1.2.28). Catalysed by 1,4-dihydroxy-2-naphthoyl-CoA hydrolase: KPNIH32_15905.
8) 1,4-Dihydroxy-2-naphthoate + all-trans-Polyprenyl diphosphate <=> Demethylmenaquinol. all-trans-Polyprenyl diphosphate + 1,4-Dihydroxy-2-naphthoate <=> Demethylmenaquinol + Diphosphate + CO2 (R10757, EC 2.5.1.74). Catalysed by 1,4-dihydroxy-2-naphthoate polyprenyltransferase: KPNIH32_00405.
9) Demethylmenaquinol <=> Menaquinol. Demethylmenaquinol + S-Adenosyl-L-methionine <=> Menaquinol + S-Adenosyl-L-homocysteine (R09736, EC 2.1.1.163). Catalysed by demethylmenaquinone methyltransferase / 2-methoxy-6-polyprenyl-1,4-benzoquinol methylase: ubiE (KPNIH32_00955).

## Reaction sequence 6
1) Chorismate <=> 4-Hydroxybenzoate. 4-Hydroxybenzoate + Pyruvate <=> Chorismate (R01302, EC 4.1.3.40). Catalysed by chorismate lyase: ubiC (KPNIH32_01460).
2) 4-Hydroxybenzoate + all-trans-Polyprenyl diphosphate <=> 4-Hydroxy-3-polyprenylbenzoate. all-trans-Polyprenyl diphosphate + 4-Hydroxybenzoate <=> 4-Hydroxy-3-polyprenylbenzoate + Diphosphate (R05000, EC 2.5.1.39). Catalysed by 4-hydroxybenzoate polyprenyltransferase: ubiA (KPNIH32_01465).
3) 4-Hydroxy-3-polyprenylbenzoate <=> 2-Polyprenylphenol. 2-Polyprenylphenol + CO2 <=> 4-Hydroxy-3-polyprenylbenzoate (R04985, EC 4.1.1.98). Catalysed by 4-hydroxy-3-polyprenylbenzoate decarboxylase: KPNIH32_01000; flavin prenyltransferase: KPNIH32_19370, KPNIH32_21835.
4) 2-Polyprenylphenol <=> 2-Polyprenyl-6-hydroxyphenol. 2-Polyprenylphenol + NADPH + H+ + Oxygen <=> 2-Polyprenyl-6-hydroxyphenol + NADP+ + H2O (R08768, EC 1.14.13.240). Catalysed by 2-polyprenylphenol 6-hydroxylase: KPNIH32_23045.
5) 2-Polyprenyl-6-hydroxyphenol <=> 2-Polyprenyl-6-methoxyphenol. 2-Polyprenyl-6-hydroxyphenol + S-Adenosyl-L-methionine <=> 2-Polyprenyl-6-methoxyphenol + S-Adenosyl-L-homocysteine (R08769, EC 2.1.1.222). Catalysed by 2-polyprenyl-6-hydroxyphenyl methylase / 3-demethylubiquinone-9 3-methyltransferase: KPNIH32_19055.
6) 2-Polyprenyl-6-methoxyphenol <=> 2-Methoxy-6-all-trans-polyprenyl-1,4-benzoquinol. 2-Polyprenyl-6-methoxyphenol + Oxygen <=> 2-Methoxy-6-all-trans-polyprenyl-1,4-benzoquinol + H2O (R12658, EC 1.14.13.-). Catalysed by 2-octaprenyl-6-methoxyphenol hydroxylase: KPNIH32_23050.
7) 2-Methoxy-6-all-trans-polyprenyl-1,4-benzoquinol <=> 5-Methoxy-2-methyl-3-(all-trans-polyprenyl)benzene-1,4-diol. S-Adenosyl-L-methionine + 2-Methoxy-6-all-trans-polyprenyl-1,4-benzoquinol <=> S-Adenosyl-L-homocysteine + 5-Methoxy-2-methyl-3-(all-trans-polyprenyl)benzene-1,4-diol (R09737, EC 2.1.1.201). Catalysed by demethylmenaquinone methyltransferase / 2-methoxy-6-polyprenyl-1,4-benzoquinol methylase: ubiE.
8) 5-Methoxy-2-methyl-3-(all-trans-polyprenyl)benzene-1,4-diol <=> 3-Demethylubiquinol. 5-Methoxy-2-methyl-3-(all-trans-polyprenyl)benzene-1,4-diol + Reduced acceptor + Oxygen <=> 3-Demethylubiquinol + Acceptor + H2O (R12067, EC 1.14.99.60). Catalysed by 3-demethoxyubiquinol 3-hydroxylase: ubiF (KPNIH32_07930).
9) 3-Demethylubiquinol <=> Ubiquinol. S-Adenosyl-L-methionine + 3-Demethylubiquinol <=> S-Adenosyl-L-homocysteine + Ubiquinol (R12657, EC 2.1.1.64). Catalysed by 2-polyprenyl-6-hydroxyphenyl methylase / 3-demethylubiquinone-9 3-methyltransferase: KPNIH32_19055.

## Reaction sequence 7
1) D-Glyceraldehyde 3-phosphate + Pyruvate <=> 1-Deoxy-D-xylulose 5-phosphate. Pyruvate + D-Glyceraldehyde 3-phosphate <=> 1-Deoxy-D-xylulose 5-phosphate + CO2 (R05636, EC 2.2.1.7). Catalysed by 1-deoxy-D-xylulose-5-phosphate synthase: KPNIH32_05845.
2) 1-Deoxy-D-xylulose 5-phosphate <=> 2-C-Methyl-D-erythritol 4-phosphate. 2-C-Methyl-D-erythritol 4-phosphate + NADP+ <=> 1-Deoxy-D-xylulose 5-phosphate + NADPH + H+ (R05688, EC 1.1.1.267). Catalysed by 1-deoxy-D-xylulose-5-phosphate reductoisomerase: KPNIH32_04835.
3) 2-C-Methyl-D-erythritol 4-phosphate <=> 4-(Cytidine 5'-diphospho)-2-C-methyl-D-erythritol. 2-C-Methyl-D-erythritol 4-phosphate + CTP <=> 4-(Cytidine 5'-diphospho)-2-C-methyl-D-erythritol + Diphosphate (R05633, EC 2.7.7.60). Catalysed by 2-C-methyl-D-erythritol 4-phosphate cytidylyltransferase: KPNIH32_21890.
4) 4-(Cytidine 5'-diphospho)-2-C-methyl-D-erythritol <=> 2-Phospho-4-(cytidine 5'-diphospho)-2-C-methyl-D-erythritol. 4-(Cytidine 5'-diphospho)-2-C-methyl-D-erythritol + ATP <=> 2-Phospho-4-(cytidine 5'-diphospho)-2-C-methyl-D-erythritol + ADP (R05634, EC 2.7.1.148). Catalysed by 4-diphosphocytidyl-2-C-methyl-D-erythritol kinase: KPNIH32_16340.
5) 2-Phospho-4-(cytidine 5'-diphospho)-2-C-methyl-D-erythritol <=> 2-C-Methyl-D-erythritol 2,4-cyclodiphosphate. 2-Phospho-4-(cytidine 5'-diphospho)-2-C-methyl-D-erythritol <=> 2-C-Methyl-D-erythritol 2,4-cyclodiphosphate + CMP (R05637, EC 4.6.1.12). Catalysed by 2-C-methyl-D-erythritol 2,4-cyclodiphosphate synthase: ispF (KPNIH32_21885).
6) 2-C-Methyl-D-erythritol 2,4-cyclodiphosphate <=> 1-Hydroxy-2-methyl-2-butenyl 4-diphosphate. 2-C-Methyl-D-erythritol 2,4-cyclodiphosphate + 2 Reduced ferredoxin <=> 1-Hydroxy-2-methyl-2-butenyl 4-diphosphate + H2O + 2 Oxidized ferredoxin (R08689, EC 1.17.7.1). Catalysed by (E)-4-hydroxy-3-methylbut-2-enyl-diphosphate synthase: KPNIH32_20395. Alternatively: 1-Hydroxy-2-methyl-2-butenyl 4-diphosphate + H2O + Oxidized flavodoxin <=> 2-C-Methyl-D-erythritol 2,4-cyclodiphosphate + Reduced flavodoxin (R10859, EC 1.17.7.3). Catalysed by (E)-4-hydroxy-3-methylbut-2-enyl-diphosphate synthase: KPNIH32_20395.
7) 1-Hydroxy-2-methyl-2-butenyl 4-diphosphate <=> Isopentenyl diphosphate. 1-Hydroxy-2-methyl-2-butenyl 4-diphosphate + 2 Reduced ferredoxin + 2 H+ <=> Isopentenyl diphosphate + 2 Oxidized ferredoxin + H2O (R05884, EC 1.17.7.4). Catalysed by 4-hydroxy-3-methylbut-2-en-1-yl diphosphate reductase: ispH (KPNIH32_03935).
8) Isopentenyl diphosphate <=> Dimethylallyl diphosphate (R01123, EC 5.3.3.2). Catalysed by isopentenyl-diphosphate Delta-isomerase: KPNIH32_22935.

## Reaction sequence 8
1) L-Glutamyl-tRNA(Glu) <=> (S)-4-Amino-5-oxopentanoate. Reaction R04109 (hemA), as in step 2 of reaction sequence 1.
2) (S)-4-Amino-5-oxopentanoate <=> 5-Aminolevulinate. Reaction R02272 (KPNIH32_04750), as in step 3 of reaction sequence 1.
3) 5-Aminolevulinate <=> Porphobilinogen. Reaction R00036 (KPNIH32_05555, KPNIH32_17475), as in step 4 of reaction sequence 1.
4) Porphobilinogen <=> Hydroxymethylbilane. Reaction R00084 (hemC), as in step 5 of reaction sequence 1.
5) Hydroxymethylbilane <=> Uroporphyrinogen III. Reaction R03165 (hemD), as in step 6 of reaction sequence 1.
6) Uroporphyrinogen III <=> Precorrin 2. 2 S-Adenosyl-L-methionine + Uroporphyrinogen III <=> 2 S-Adenosyl-L-homocysteine + Precorrin 2 (R03194, EC 2.1.1.107). Catalysed by uroporphyrin-III C-methyltransferase / precorrin-2 dehydrogenase / sirohydrochlorin ferrochelatase: KPNIH32_21920, cysG (KPNIH32_25605); uroporphyrin-III C-methyltransferase: KPNIH32_00810.
7) Precorrin 2 <=> Sirohydrochlorin. Precorrin 2 + NAD+ <=> Sirohydrochlorin + NADH + H+ (R03947, EC 1.3.1.76). Catalysed by uroporphyrin-III C-methyltransferase / precorrin-2 dehydrogenase / sirohydrochlorin ferrochelatase: KPNIH32_21920, cysG.
8) Sirohydrochlorin <=> Siroheme. Siroheme + 2 H+ <=> Fe2+ + Sirohydrochlorin (R02864, EC 4.99.1.4). Catalysed by uroporphyrin-III C-methyltransferase / precorrin-2 dehydrogenase / sirohydrochlorin ferrochelatase: KPNIH32_21920, cysG.

## Reaction sequence 9
1) Chorismate <=> 4-Hydroxybenzoate. Reaction R01302 (ubiC), as in step 1 of reaction sequence 6.
2) 4-Hydroxybenzoate + all-trans-Polyprenyl diphosphate <=> 4-Hydroxy-3-polyprenylbenzoate. Reaction R05000 (ubiA), as in step 2 of reaction sequence 6.
3) 4-Hydroxy-3-polyprenylbenzoate <=> 2-Polyprenylphenol. Reaction R04985 (KPNIH32_01000, KPNIH32_19370, KPNIH32_21835), as in step 3 of reaction sequence 6.
4) 2-Polyprenylphenol <=> 2-Polyprenyl-6-hydroxyphenol. 2-Polyprenylphenol + Prephenate + Acceptor <=> 2-Polyprenyl-6-hydroxyphenol + Phenylpyruvate + CO2 + Reduced acceptor (R13439, EC 1.97.1.15). Catalysed by 2-(all-trans-polyprenyl)phenol 6-hydroxylase (prephenate) UbiU: KPNIH32_24570; 2-(all-trans-polyprenyl)phenol 6-hydroxylase (prephenate) UbiV: KPNIH32_24575.
5) 2-Polyprenyl-6-hydroxyphenol <=> 2-Polyprenyl-6-methoxyphenol. Reaction R08769 (KPNIH32_19055), as in step 5 of reaction sequence 6.
6) 2-Polyprenyl-6-methoxyphenol <=> 2-Methoxy-6-all-trans-polyprenyl-1,4-benzoquinol. 2-Polyprenyl-6-methoxyphenol + Prephenate + Acceptor <=> 2-Methoxy-6-all-trans-polyprenyl-1,4-benzoquinol + Phenylpyruvate + CO2 + Reduced acceptor (R13440, EC 1.97.1.15). Catalysed by 2-(all-trans-polyprenyl)phenol 6-hydroxylase (prephenate) UbiU: KPNIH32_24570; 2-(all-trans-polyprenyl)phenol 6-hydroxylase (prephenate) UbiV: KPNIH32_24575.
7) 2-Methoxy-6-all-trans-polyprenyl-1,4-benzoquinol <=> 5-Methoxy-2-methyl-3-(all-trans-polyprenyl)benzene-1,4-diol. Reaction R09737 (ubiE), as in step 7 of reaction sequence 6.
8) 5-Methoxy-2-methyl-3-(all-trans-polyprenyl)benzene-1,4-diol <=> 3-Demethylubiquinol. 5-Methoxy-2-methyl-3-(all-trans-polyprenyl)benzene-1,4-diol + Prephenate + Acceptor <=> 3-Demethylubiquinol + Phenylpyruvate + CO2 + Reduced acceptor (R13441, EC 1.97.1.15). Catalysed by 2-(all-trans-polyprenyl)phenol 6-hydroxylase (prephenate) UbiU: KPNIH32_24570; 2-(all-trans-polyprenyl)phenol 6-hydroxylase (prephenate) UbiV: KPNIH32_24575.
9) 3-Demethylubiquinol <=> Ubiquinol. Reaction R12657 (KPNIH32_19055), as in step 9 of reaction sequence 6.

## Reaction sequence 10
1) Phosphoenolpyruvate + D-Erythrose 4-phosphate <=> 2-Dehydro-3-deoxy-D-arabino-heptonate 7-phosphate. Phosphoenolpyruvate + D-Erythrose 4-phosphate + H2O <=> 2-Dehydro-3-deoxy-D-arabino-heptonate 7-phosphate + Orthophosphate (R01826, EC 2.5.1.54). Catalysed by 3-deoxy-7-phosphoheptulonate synthase: KPNIH32_08315, KPNIH32_15935, KPNIH32_20795.
2) 2-Dehydro-3-deoxy-D-arabino-heptonate 7-phosphate <=> 3-Dehydroquinate. 2-Dehydro-3-deoxy-D-arabino-heptonate 7-phosphate <=> 3-Dehydroquinate + Orthophosphate (R03083, EC 4.2.3.4). Catalysed by 3-dehydroquinate synthase: aroB (KPNIH32_25635).
3) 3-Dehydroquinate <=> 3-Dehydroshikimate. 3-Dehydroquinate <=> 3-Dehydroshikimate + H2O (R03084, EC 4.2.1.10). Catalysed by 3-dehydroquinate dehydratase I: KPNIH32_04210; 3-dehydroquinate dehydratase II: KPNIH32_25030.
4) 3-Dehydroshikimate <=> Shikimate. Shikimate + NADP+ <=> 3-Dehydroshikimate + NADPH + H+ (R02413, EC 1.1.1.25). Catalysed by shikimate dehydrogenase: KPNIH32_01325, KPNIH32_25235.
5) Shikimate <=> Shikimate 3-phosphate. ATP + Shikimate <=> ADP + Shikimate 3-phosphate (R02412, EC 2.7.1.71). Catalysed by shikimate kinase: KPNIH32_05635, aroK (KPNIH32_25640).
6) Shikimate 3-phosphate <=> 5-O-(1-Carboxyvinyl)-3-phosphoshikimate. Phosphoenolpyruvate + Shikimate 3-phosphate <=> Orthophosphate + 5-O-(1-Carboxyvinyl)-3-phosphoshikimate (R03460, EC 2.5.1.19). Catalysed by 3-phosphoshikimate 1-carboxyvinyltransferase: KPNIH32_09455.
7) 5-O-(1-Carboxyvinyl)-3-phosphoshikimate <=> Chorismate. 5-O-(1-Carboxyvinyl)-3-phosphoshikimate <=> Chorismate + Orthophosphate (R01714, EC 4.2.3.5). Catalysed by chorismate synthase: KPNIH32_19460.

## Reaction sequence 11
1) Chorismate <=> Anthranilate. Chorismate + Ammonia <=> Anthranilate + Pyruvate + H2O (R00985, EC 4.1.3.27). Catalysed by anthranilate synthase component I: KPNIH32_11120; anthranilate synthase/phosphoribosyltransferase: KPNIH32_11115. Alternatively: Chorismate + L-Glutamine <=> Anthranilate + Pyruvate + L-Glutamate (R00986, EC 4.1.3.27). Catalysed by anthranilate synthase component I: KPNIH32_11120; anthranilate synthase/phosphoribosyltransferase: KPNIH32_11115.
2) Anthranilate <=> N-(5-Phospho-D-ribosyl)anthranilate. N-(5-Phospho-D-ribosyl)anthranilate + Diphosphate <=> Anthranilate + 5-Phospho-alpha-D-ribose 1-diphosphate (R01073, EC 2.4.2.18). Catalysed by anthranilate synthase/phosphoribosyltransferase: KPNIH32_11115.
3) N-(5-Phospho-D-ribosyl)anthranilate <=> 1-(2-Carboxyphenylamino)-1-deoxy-D-ribulose 5-phosphate (R03509, EC 5.3.1.24). Catalysed by indole-3-glycerol phosphate synthase / phosphoribosylanthranilate isomerase: KPNIH32_11110.
4) 1-(2-Carboxyphenylamino)-1-deoxy-D-ribulose 5-phosphate <=> Indoleglycerol phosphate. 1-(2-Carboxyphenylamino)-1-deoxy-D-ribulose 5-phosphate <=> Indoleglycerol phosphate + CO2 + H2O (R03508, EC 4.1.1.48). Catalysed by indole-3-glycerol phosphate synthase / phosphoribosylanthranilate isomerase: KPNIH32_11110.
5) Indoleglycerol phosphate <=> L-Tryptophan. L-Serine + Indoleglycerol phosphate <=> L-Tryptophan + D-Glyceraldehyde 3-phosphate + H2O (R02722, EC 4.2.1.20). Catalysed by tryptophan synthase alpha chain: KPNIH32_11100; tryptophan synthase beta chain: KPNIH32_11105.

## Reaction sequence 12
1) Acetyl-CoA + Oxaloacetate <=> Citrate. Citrate + CoA <=> Acetyl-CoA + H2O + Oxaloacetate (R00351, EC 2.3.3.1). Catalysed by citrate synthase: gltA (KPNIH32_06795), gltA (KPNIH32_08150).
2) Citrate <=> cis-Aconitate. Citrate <=> cis-Aconitate + H2O (R01325, EC 4.2.1.3). Catalysed by aconitate hydratase 2 / 2-methylisocitrate dehydratase: KPNIH32_04485; aconitate hydratase A / 2-methylisocitrate dehydratase: KPNIH32_11200.
3) cis-Aconitate <=> Isocitrate. Isocitrate <=> cis-Aconitate + H2O (R01900, EC 4.2.1.3). Catalysed by aconitate hydratase 2 / 2-methylisocitrate dehydratase: KPNIH32_04485; aconitate hydratase A / 2-methylisocitrate dehydratase: KPNIH32_11200.
4) Isocitrate <=> Glyoxylate. Isocitrate <=> Succinate + Glyoxylate (R00479, EC 4.1.3.1). Catalysed by isocitrate/methylisocitrate lyase: KPNIH32_01300.
5) Acetyl-CoA + Glyoxylate <=> (S)-Malate. (S)-Malate + CoA <=> Acetyl-CoA + H2O + Glyoxylate (R00472, EC 2.3.3.9). Catalysed by malate synthase: KPNIH32_01295.
6) (S)-Malate <=> Oxaloacetate. (S)-Malate + NAD+ <=> Oxaloacetate + NADH + H+ (R00342, EC 1.1.1.37). Catalysed by malate dehydrogenase: KPNIH32_24930.

## Reaction sequence 13
1) L-Aspartate <=> 4-Phospho-L-aspartate. ATP + L-Aspartate <=> ADP + 4-Phospho-L-aspartate (R00480, EC 2.7.2.4). Catalysed by aspartate kinase: KPNIH32_01380; bifunctional aspartokinase / homoserine dehydrogenase 1: thrA (KPNIH32_03825); bifunctional aspartokinase / homoserine dehydrogenase 2: metL (KPNIH32_00455).
2) 4-Phospho-L-aspartate <=> L-Aspartate 4-semialdehyde. L-Aspartate 4-semialdehyde + Orthophosphate + NADP+ <=> 4-Phospho-L-aspartate + NADPH + H+ (R02291, EC 1.2.1.11). Catalysed by aspartate-semialdehyde dehydrogenase: KPNIH32_13860, KPNIH32_25840.
3) L-Aspartate 4-semialdehyde <=> L-Homoserine. L-Homoserine + NAD+ <=> L-Aspartate 4-semialdehyde + NADH + H+ (R01773, EC 1.1.1.3). Catalysed by bifunctional aspartokinase / homoserine dehydrogenase 1: thrA; bifunctional aspartokinase / homoserine dehydrogenase 2: metL. Alternatively: L-Homoserine + NADP+ <=> L-Aspartate 4-semialdehyde + NADPH + H+ (R01775, EC 1.1.1.3). Catalysed by bifunctional aspartokinase / homoserine dehydrogenase 1: thrA; bifunctional aspartokinase / homoserine dehydrogenase 2: metL.
4) L-Homoserine <=> O-Phospho-L-homoserine. ATP + L-Homoserine <=> ADP + O-Phospho-L-homoserine (R01771, EC 2.7.1.39). Catalysed by homoserine kinase: KPNIH32_03830.
5) O-Phospho-L-homoserine <=> L-Threonine. O-Phospho-L-homoserine + H2O <=> L-Threonine + Orthophosphate (R01466, EC 4.2.3.1). Catalysed by threonine synthase: KPNIH32_03835.

## Reaction sequence 14
1) L-Valine <=> 3-Methyl-2-oxobutanoic acid. Reaction R01214 (KPNIH32_00635), as in step 5 of reaction sequence 2.
2) 3-Methyl-2-oxobutanoic acid <=> 2-Dehydropantoate. 5,10-Methylenetetrahydrofolate + 3-Methyl-2-oxobutanoic acid + H2O <=> Tetrahydrofolate + 2-Dehydropantoate (R01226, EC 2.1.2.11). Catalysed by 3-methyl-2-oxobutanoate hydroxymethyltransferase: panB (KPNIH32_04590).
3) 2-Dehydropantoate <=> (R)-Pantoate. (R)-Pantoate + NADP+ <=> 2-Dehydropantoate + NADPH + H+ (R02472, EC 1.1.1.169). Catalysed by 2-dehydropantoate 2-reductase: KPNIH32_05875, KPNIH32_12135.
4) New starting compound: L-Aspartate <=> beta-Alanine. L-Aspartate <=> beta-Alanine + CO2 (R00489, EC 4.1.1.11). Catalysed by aspartate 1-decarboxylase: KPNIH32_04580.
5) (R)-Pantoate + beta-Alanine <=> Pantothenate. ATP + (R)-Pantoate + beta-Alanine <=> AMP + Diphosphate + Pantothenate (R02473, EC 6.3.2.1). Catalysed by pantoate--beta-alanine ligase: panC (KPNIH32_04585).

## Reaction sequence 15
1) 3-Methyl-2-oxobutanoic acid + Acetyl-CoA <=> alpha-Isopropylmalate. alpha-Isopropylmalate + CoA <=> Acetyl-CoA + 3-Methyl-2-oxobutanoic acid + H2O (R01213, EC 2.3.3.13). Catalysed by 2-isopropylmalate synthase: KPNIH32_04245, KPNIH32_21410.

Name of this pathway: Biosynthesis of secondary metabolites - Klebsiella pneumoniae subsp. pneumoniae KPNIH32
KEGG pathway kpg01110
Class: Pathway map
